A KEGG organism pathway
Organism: Rhizobium sp. N1341 (Prokaryotes > Bacteria > Alphaproteobacteria > Rhizobium)
The steps and any description are KEGG's general ones. This genome's genes are matched to them by orthology.

[Reaction sequence 1]
1. D-Glucuronate <=> D-Fructuronate (R01482, EC 5.3.1.12). Catalysed by glucuronate isomerase: uxaC (AMJ98_CH00092).
2. D-Fructuronate <=> D-Mannonate. D-Mannonate + NAD+ <=> D-Fructuronate + NADH + H+ (R02454, EC 1.1.1.57). Catalysed by fructuronate reductase: AMJ98_CH00091.
3. D-Mannonate <=> 2-Dehydro-3-deoxy-D-gluconate. D-Mannonate <=> 2-Dehydro-3-deoxy-D-gluconate + H2O (R05606, EC 4.2.1.8). Catalysed by mannonate dehydratase: AMJ98_CH02108, uxuA (AMJ98_PE00120).
4. 2-Dehydro-3-deoxy-D-gluconate <=> 2-Dehydro-3-deoxy-6-phospho-D-gluconate. ATP + 2-Dehydro-3-deoxy-D-gluconate <=> ADP + 2-Dehydro-3-deoxy-6-phospho-D-gluconate (R01541, EC 2.7.1.45). Catalysed by 2-dehydro-3-deoxygluconokinase: kdgK (AMJ98_CH03258).
5. 2-Dehydro-3-deoxy-6-phospho-D-gluconate <=> Pyruvate + D-Glyceraldehyde 3-phosphate. 2-Dehydro-3-deoxy-6-phospho-D-gluconate <=> D-Glyceraldehyde 3-phosphate + Pyruvate (R05605, EC 4.1.2.14). Catalysed by 2-dehydro-3-deoxyphosphogluconate aldolase / (4S)-4-hydroxy-2-oxoglutarate aldolase: eda (AMJ98_CH03867).

[Further reactions]
* UDP-glucose <=> UDP-glucuronate. UDP-glucose + H2O + 2 NAD+ <=> UDP-glucuronate + 2 NADH + 2 H+ (R00286, EC 1.1.1.22). Catalysed by UDPglucose 6-dehydrogenase: rkpK (AMJ98_CH03440).
* Xylitol <=> D-Xylulose. Xylitol + NAD+ <=> D-Xylulose + NADH + H+ (R01896, EC 1.1.1.14, 1.1.1.9). Catalysed by L-iditol 2-dehydrogenase: AMJ98_PC00393; D-xylulose reductase: AMJ98_PD00279.
* D-Xylulose <=> D-Xylulose 5-phosphate. ATP + D-Xylulose <=> ADP + D-Xylulose 5-phosphate (R01639, EC 2.7.1.17). Catalysed by xylulokinase: xylB (AMJ98_CH03881).
* D-Glucose 1-phosphate => UDP-glucose. UTP + D-Glucose 1-phosphate <=> Diphosphate + UDP-glucose (R00289, EC 2.7.7.9). Catalysed by UTP--glucose-1-phosphate uridylyltransferase: exoN (AMJ98_CH03785).
* D-Galacturonate <=> D-Tagaturonate (R01983, EC 5.3.1.12). Catalysed by glucuronate isomerase: uxaC.
* L-Xylulose <=> L-Lyxose (R01906, EC 5.3.1.-). Catalysed by L-rhamnose isomerase / sugar isomerase: AMJ98_PD00304.
* D-Xylonate <=> 2-Dehydro-3-deoxy-D-xylonate. D-Xylonate <=> 2-Dehydro-3-deoxy-D-xylonate + H2O (R02429, EC 4.2.1.82). Catalysed by xylonate dehydratase: ilvD-2 (AMJ98_CH03541).
* 2,5-Dioxopentanoate => 2-Oxoglutarate. 2,5-Dioxopentanoate + NAD+ + H2O <=> 2-Oxoglutarate + NADH + H+ (R11768, EC 1.2.1.-). Catalysed by alpha-ketoglutaric semialdehyde dehydrogenase: AMJ98_CH03317, AMJ98_PE00584.
* D-Xylose <=> D-Xylulose (R01432, EC 5.3.1.5). Catalysed by xylose isomerase: xylA (AMJ98_CH03880).
* 5-Dehydro-4-deoxy-D-glucuronate <=> (4S)-4,6-Dihydroxy-2,5-dioxohexanoate (R04383, EC 5.3.1.17). Catalysed by 4-deoxy-L-threo-5-hexosulose-uronate ketol-isomerase: kduI (AMJ98_PD00415).
* 4-Deoxy-L-threo-hex-4-enopyranuronate <=> 5-Dehydro-4-deoxy-D-glucuronate (R13196, EC 4.2.99.25). Catalysed by unsaturated pyranuronate lyase: AMJ98_PD00284.
* 2-Dehydro-3-deoxy-D-gluconate <=> (4S)-4,6-Dihydroxy-2,5-dioxohexanoate. 2-Dehydro-3-deoxy-D-gluconate + NAD+ <=> (4S)-4,6-Dihydroxy-2,5-dioxohexanoate + NADH + H+ (R01542, EC 1.1.1.127). Catalysed by 2-dehydro-3-deoxy-D-gluconate 5-dehydrogenase: kduD (AMJ98_PD00414).
* D-Ribulose 5-phosphate <=> D-Xylulose 5-phosphate (R01529, EC 5.1.3.1). Catalysed by ribulose-phosphate 3-epimerase: rpe (AMJ98_CH02324).
* D-Ribulose <=> D-Ribulose 5-phosphate. ATP + D-Ribulose <=> ADP + D-Ribulose 5-phosphate (R01526, EC 2.7.1.47). Catalysed by D-ribulokinase: AMJ98_CH02909.
* Ribitol <=> D-Ribulose. Ribitol + NAD+ <=> D-Ribulose + NADH + H+ (R01895, EC 1.1.1.56). Catalysed by ribitol 2-dehydrogenase: rbtD-1 (AMJ98_PB00294), rbtD-2 (AMJ98_PE00007).

This pathway is Pentose and glucuronate interconversions - Rhizobium sp. N1341.
KEGG pathway rhn00040
Class: Metabolism > Carbohydrate metabolism

[Modules complete in this genome]
* Glucuronate degradation, glucuronate => pyruvate + glyceraldehyde-3P (M00061)
